A KEGG organism pathway
Organism: Arvicanthis niloticus (African grass rat) (Eukaryotes > Animals > Mammals > Rodents)
Genes are placed on KEGG's reference pathway by orthology. The organism may not use every step.

Reaction sequence 1:
1. Glycerone phosphate <=> D-Glyceraldehyde 3-phosphate. D-Glyceraldehyde 3-phosphate <=> Glycerone phosphate (R01015, EC 5.3.1.1). Catalysed by triosephosphate isomerase (TIM): Tpi1 (117715414).
2. D-Glyceraldehyde 3-phosphate <=> 3-Phospho-D-glyceroyl phosphate. D-Glyceraldehyde 3-phosphate + Orthophosphate + NAD+ <=> 3-Phospho-D-glyceroyl phosphate + NADH + H+ (R01061, EC 1.2.1.12). Catalysed by glyceraldehyde 3-phosphate dehydrogenase (phosphorylating): 117694695, 117695462, 117697274, 117697408, 117698962, 117699471, 117699526, 117701099, 117702086, 117707390, 117710610, 117710802, Gapdh (117715748), 117716610, 117716857, 117717366, 117721598, 117722455, 117724639.
3. 3-Phospho-D-glyceroyl phosphate <=> 3-Phospho-D-glycerate. ATP + 3-Phospho-D-glycerate <=> ADP + 3-Phospho-D-glyceroyl phosphate (R01512, EC 2.7.2.3). Catalysed by phosphoglycerate kinase: Pgk1 (117694130), 117713479, Pgk2 (117722620).
4. 3-Phospho-D-glycerate <=> 2-Phospho-D-glycerate. 2-Phospho-D-glycerate <=> 3-Phospho-D-glycerate (R01518, EC 5.4.2.11). Catalysed by 2,3-bisphosphoglycerate-dependent phosphoglycerate mutase: Pgam2 (117712501), Pgam1 (117715373).
5. 2-Phospho-D-glycerate <=> Phosphoenolpyruvate. 2-Phospho-D-glycerate <=> Phosphoenolpyruvate + H2O (R00658, EC 4.2.1.11). Catalysed by enolase 1/2/3: 117702263, Eno1 (117708338), Eno3 (117710670), 117711680, Eno2 (117714771), 117715773; enolase 4: Eno4 (117709243).
6. Phosphoenolpyruvate => Pyruvate. ATP + Pyruvate <=> ADP + Phosphoenolpyruvate (R00200, EC 2.7.1.40). Catalysed by pyruvate kinase: Pkm (117699104), 117720999, Pkm (143439302); pyruvate kinase isozymes R/L: Pklr (117707155).

Reaction sequence 2:
1. Ammonia => Carbamoyl phosphate. 2 ATP + Ammonia + CO2 + H2O <=> 2 ADP + Orthophosphate + Carbamoyl phosphate (R00149, EC 6.3.4.16). Catalysed by carbamoyl-phosphate synthase (ammonia): Cps1 (117705509).
2. Carbamoyl phosphate + L-Ornithine => L-Citrulline. Carbamoyl phosphate + L-Ornithine <=> Orthophosphate + L-Citrulline (R01398, EC 2.1.3.3). Catalysed by ornithine carbamoyltransferase: Otc (117694650).
3. L-Citrulline + L-Aspartate => N-(L-Arginino)succinate. ATP + L-Citrulline + L-Aspartate <=> AMP + Diphosphate + N-(L-Arginino)succinate (R01954, EC 6.3.4.5). Catalysed by argininosuccinate synthase: Ass1 (117703403).
4. N-(L-Arginino)succinate => L-Arginine + Fumarate. N-(L-Arginino)succinate <=> Fumarate + L-Arginine (R01086, EC 4.3.2.1). Catalysed by argininosuccinate lyase: Asl (117698371), Asl (143437847).
5. L-Arginine => L-Ornithine + Urea. L-Arginine + H2O <=> L-Ornithine + Urea (R00551, EC 3.5.3.1). Catalysed by arginase: Arg2 (117697229), Arg1 (117700948), Arg2 (143437055), Arg1 (143440997).

Reaction sequence 3:
1. D-Fructose 6-phosphate + D-Glyceraldehyde 3-phosphate <=> D-Erythrose 4-phosphate + D-Xylulose 5-phosphate (R01067, EC 2.2.1.1). Catalysed by transketolase: Tktl1 (117695187), 117701564, Tkt (117706075), Tktl2 (117721909).
2. D-Erythrose 4-phosphate + D-Fructose 6-phosphate <=> Sedoheptulose 7-phosphate + D-Glyceraldehyde 3-phosphate. Sedoheptulose 7-phosphate + D-Glyceraldehyde 3-phosphate <=> D-Erythrose 4-phosphate + D-Fructose 6-phosphate (R08575, EC 2.2.1.2). Catalysed by transaldolase: Taldo1 (117711880).
3. Sedoheptulose 7-phosphate + D-Glyceraldehyde 3-phosphate <=> D-Ribose 5-phosphate + D-Xylulose 5-phosphate (R01641, EC 2.2.1.1). Catalysed by transketolase: Tktl1, 117701564, Tkt, Tktl2.
4. D-Xylulose 5-phosphate <=> D-Ribulose 5-phosphate. D-Ribulose 5-phosphate <=> D-Xylulose 5-phosphate (R01529, EC 5.1.3.1). Catalysed by ribulose-phosphate 3-epimerase: Rpe (117705048).
5. D-Ribulose 5-phosphate <=> D-Ribose 5-phosphate. D-Ribose 5-phosphate <=> D-Ribulose 5-phosphate (R01056, EC 5.3.1.6). Catalysed by ribose 5-phosphate isomerase A: Rpia (117715797).

Reaction sequence 4:
1. Oxaloacetate + Acetyl-CoA => Citrate. Citrate + CoA <=> Acetyl-CoA + H2O + Oxaloacetate (R00351, EC 2.3.3.1). Catalysed by citrate synthase: Cs (117696174), 117696626, Cs (143436361).
2. Citrate => Isocitrate. Citrate <=> cis-Aconitate + H2O (R01325, EC 4.2.1.3). Catalysed by aconitate hydratase: 117701822, Aco1 (117708990), Aco2 (117718765). Then: Isocitrate <=> cis-Aconitate + H2O (R01900, EC 4.2.1.3). Catalysed by aconitate hydratase: 117701822, Aco1, Aco2. Alternatively: Citrate <=> Isocitrate (R01324, EC 4.2.1.3). Catalysed by aconitate hydratase: 117701822, Aco1, Aco2.
3. Isocitrate => 2-Oxoglutarate. Isocitrate + NADP+ <=> Oxalosuccinate + NADPH + H+ (R01899, EC 1.1.1.42). Catalysed by isocitrate dehydrogenase: Idh2 (117705021), Idh1 (117705387). Then: Oxalosuccinate <=> 2-Oxoglutarate + CO2 (R00268, EC 1.1.1.42). Catalysed by isocitrate dehydrogenase: Idh2, Idh1. Alternatively: Isocitrate + NADP+ <=> 2-Oxoglutarate + CO2 + NADPH + H+ (R00267, EC 1.1.1.42). Catalysed by isocitrate dehydrogenase: Idh2, Idh1. Alternatively: Isocitrate + NAD+ <=> 2-Oxoglutarate + CO2 + NADH + H+ (R00709, EC 1.1.1.41). Catalysed by isocitrate dehydrogenase (NAD+): Idh3g (117694374), Idh3a (117699243), Idh3b (117702716), 117717756, Idh3a (143439226).

Reaction sequence 5:
1. 3-Phospho-D-glycerate <=> 3-Phosphonooxypyruvate. 3-Phospho-D-glycerate + NAD+ <=> 3-Phosphonooxypyruvate + NADH + H+ (R01513, EC 1.1.1.95). Catalysed by D-3-phosphoglycerate dehydrogenase / 2-oxoglutarate reductase: Phgdh (117707063).
2. 3-Phosphonooxypyruvate <=> O-Phospho-L-serine. O-Phospho-L-serine + 2-Oxoglutarate <=> 3-Phosphonooxypyruvate + L-Glutamate (R04173, EC 2.6.1.52). Catalysed by phosphoserine aminotransferase: 117703679, Psat1 (117721371).
3. O-Phospho-L-serine => L-Serine. O-Phospho-L-serine + H2O <=> L-Serine + Orthophosphate (R00582, EC 3.1.3.3). Catalysed by phosphoserine phosphatase: Psph (117697759), Psph (143437841).

Reaction sequence 6:
1. L-Glutamate => L-Glutamyl 5-phosphate. ATP + L-Glutamate <=> ADP + L-Glutamyl 5-phosphate (R00239, EC 2.7.2.11). Catalysed by delta-1-pyrroline-5-carboxylate synthetase: Aldh18a1 (117710562).
2. L-Glutamyl 5-phosphate => L-Glutamate 5-semialdehyde. L-Glutamate 5-semialdehyde + Orthophosphate + NADP+ <=> L-Glutamyl 5-phosphate + NADPH + H+ (R03313, EC 1.2.1.41). Catalysed by delta-1-pyrroline-5-carboxylate synthetase: Aldh18a1.
3. L-Glutamate 5-semialdehyde => (S)-1-Pyrroline-5-carboxylate. L-Glutamate 5-semialdehyde <=> (S)-1-Pyrroline-5-carboxylate + H2O (R03314). Non-enzymatic.
4. (S)-1-Pyrroline-5-carboxylate => L-Proline. L-Proline + NADP+ <=> (S)-1-Pyrroline-5-carboxylate + NADPH + H+ (R01251, EC 1.5.1.2). Catalysed by pyrroline-5-carboxylate reductase: Pycr1 (117709930), Pycr3 (117718664), Pycr2 (117721996).

Reaction sequence 7:
1. L-Serine + L-Homocysteine => L-Cystathionine. L-Serine + L-Homocysteine <=> L-Cystathionine + H2O (R01290, EC 4.2.1.22). Catalysed by cystathionine beta-synthase: Cbs (117724422).
2. L-Cystathionine => L-Cysteine. L-Cystathionine + H2O <=> L-Cysteine + Ammonia + 2-Oxobutanoate (R01001, EC 4.4.1.1). Catalysed by cystathionine gamma-lyase: Cth (117707093).

Further reactions:
* 3-Methyl-2-oxobutanoic acid <=> L-Valine. L-Valine + 2-Oxoglutarate <=> 3-Methyl-2-oxobutanoic acid + L-Glutamate (R01214, EC 2.6.1.42). Catalysed by branched-chain amino acid aminotransferase: Bcat2 (117714336), Bcat1 (117714881).
* (S)-3-Methyl-2-oxopentanoic acid <=> L-Isoleucine. L-Isoleucine + 2-Oxoglutarate <=> (S)-3-Methyl-2-oxopentanoic acid + L-Glutamate (R02199, EC 2.6.1.42). Catalysed by branched-chain amino acid aminotransferase: Bcat2, Bcat1.
* L-Homocysteine => L-Methionine. 5-Methyltetrahydrofolate + L-Homocysteine <=> Tetrahydrofolate + L-Methionine (R00946, EC 2.1.1.13). Catalysed by 5-methyltetrahydrofolate--homocysteine methyltransferase: Mtr (117714145).
* L-Glutamate => N-Acetyl-L-glutamate. Acetyl-CoA + L-Glutamate <=> CoA + N-Acetyl-L-glutamate (R00259, EC 2.3.1.1). Catalysed by N-acetylglutamate synthase: Nags (117711497).
* L-Threonine => 2-Oxobutanoate. L-Threonine <=> 2-Oxobutanoate + Ammonia (R00996, EC 4.3.1.19). Catalysed by L-serine/L-threonine ammonia-lyase: Sds (117697915), Sdsl (117698162), Sdsl (143437680), Sds (143437682).
* L-Methionine => S-Adenosyl-L-methionine. Orthophosphate + Diphosphate + S-Adenosyl-L-methionine <=> ATP + L-Methionine + H2O (R00177, EC 2.5.1.6). Catalysed by S-adenosylmethionine synthetase: Mat1a (117706014), Mat2b (117711318), Mat2a (117714831).
* N-Acetylornithine => L-Ornithine. N-Acetylornithine + H2O <=> Acetate + L-Ornithine (R00669, EC 3.5.1.14). Catalysed by aminoacylase: Acy1 (117693324).
* D-Fructose 6-phosphate <=> D-Fructose 1,6-bisphosphate. ATP + D-Fructose 6-phosphate <=> ADP + D-Fructose 1,6-bisphosphate (R00756, EC 2.7.1.11). Catalysed by 6-phosphofructokinase 1: Pfkp (117713608), Pfkm (117719354), Pfkl (117724408).
* D-Fructose 1,6-bisphosphate <=> D-Glyceraldehyde 3-phosphate. D-Fructose 1,6-bisphosphate <=> Glycerone phosphate + D-Glyceraldehyde 3-phosphate (R01068, EC 4.1.2.13). Catalysed by fructose-bisphosphate aldolase, class I: Aldoa (117693513), Aldob (117709126), Aldoc (117711394), 117717009.
* Phenylpyruvate => L-Phenylalanine. L-Phenylalanine + 2-Oxoglutarate <=> Phenylpyruvate + L-Glutamate (R00694, EC 2.6.1.1). Catalysed by aspartate aminotransferase, cytoplasmic: 117694632, Got1 (117718544), Got1l1 (117722008); aspartate aminotransferase, mitochondrial: Got2 (117723196).
* 3-(4-Hydroxyphenyl)pyruvate => L-Tyrosine. L-Tyrosine + 2-Oxoglutarate <=> 3-(4-Hydroxyphenyl)pyruvate + L-Glutamate (R00734, EC 2.6.1.1). Catalysed by aspartate aminotransferase, cytoplasmic: 117694632, Got1, Got1l1; aspartate aminotransferase, mitochondrial: Got2.
* D-Ribose 5-phosphate => 5-Phospho-alpha-D-ribose 1-diphosphate. ATP + D-Ribose 5-phosphate <=> AMP + 5-Phospho-alpha-D-ribose 1-diphosphate (R01049, EC 2.7.6.1). Catalysed by ribose-phosphate pyrophosphokinase: Prps2 (117694776), Prps1 (117694871), 117716933, Prps1l1 (117717134).
* Pyruvate => Oxaloacetate. ATP + Pyruvate + HCO3- <=> ADP + Orthophosphate + Oxaloacetate (R00344, EC 6.4.1.1). Catalysed by pyruvate carboxylase: Pc (117704743).
* L-Aspartate <=> Oxaloacetate. L-Aspartate + 2-Oxoglutarate <=> Oxaloacetate + L-Glutamate (R00355, EC 2.6.1.1). Catalysed by aspartate aminotransferase, cytoplasmic: 117694632, Got1, Got1l1; aspartate aminotransferase, mitochondrial: Got2.
* L-Aspartate => L-Asparagine. ATP + L-Aspartate + L-Glutamine + H2O <=> AMP + Diphosphate + L-Asparagine + L-Glutamate (R00578, EC 6.3.5.4). Catalysed by asparagine synthase (glutamine-hydrolysing): Asns (117720917).
* L-Glutamate => L-Glutamine. ATP + L-Glutamate + Ammonia <=> ADP + Orthophosphate + L-Glutamine (R00253, EC 6.3.1.2). Catalysed by glutamine synthetase: Glul (117716160).
* L-Threonine <=> Glycine. L-Threonine <=> Glycine + Acetaldehyde (R00751, EC 4.1.2.48). Catalysed by threonine aldolase: 117710992.
* Glycine <=> L-Serine. 5,10-Methylenetetrahydrofolate + Glycine + H2O <=> Tetrahydrofolate + L-Serine (R00945, EC 2.1.2.1). Catalysed by glycine hydroxymethyltransferase: Shmt2 (117696357), Shmt1 (117710463), Shmt2 (143436312).
* L-Serine => Pyruvate. L-Serine <=> Pyruvate + Ammonia (R00220, EC 4.3.1.17, 4.3.1.19). Catalysed by L-serine/L-threonine ammonia-lyase: Sds, Sdsl.
* 2-Oxoglutarate <=> L-Glutamate. L-Alanine + 2-Oxoglutarate <=> Pyruvate + L-Glutamate (R00258, EC 2.6.1.2). Catalysed by alanine transaminase: Gpt (117718440), Gpt2 (117723282).
* (S)-1-Pyrroline-5-carboxylate => L-Proline. L-Proline + NAD+ <=> (S)-1-Pyrroline-5-carboxylate + NADH + H+ (R01248, EC 1.5.1.2). Catalysed by pyrroline-5-carboxylate reductase: Pycr1, Pycr3, Pycr2.
* L-Phenylalanine => L-Tyrosine. Tetrahydrobiopterin + L-Phenylalanine + Oxygen <=> Dihydrobiopterin + L-Tyrosine + H2O (R01795, EC 1.14.16.1). Catalysed by phenylalanine-4-hydroxylase: Pah (117696539), Pah (143436041).
* L-Leucine <=> 4-Methyl-2-oxopentanoate. L-Leucine + 2-Oxoglutarate <=> 4-Methyl-2-oxopentanoate + L-Glutamate (R01090, EC 2.6.1.42). Catalysed by branched-chain amino acid aminotransferase: Bcat2, Bcat1.

Name of this pathway: Biosynthesis of amino acids - Arvicanthis niloticus (African grass rat)
KEGG pathway anu01230
Class: Pathway map

This map presents a modular architecture of the biosynthesis pathways of twenty amino acids, which may be viewed as consisting of the core part and its extensions. The core part is the KEGG module for conversion of three-carbon compounds from glyceraldehyde-3P to pyruvate, together with the pathways around serine and glycine. This KEGG module is the most conserved one in the KEGG MODULE database and is found in almost all the completely sequenced genomes. The extensions are the pathways containing the reaction modules RM001, RM033, RM032, and RM002 for biosynthesis of branched-chain amino acids (left) and basic amino acids (bottom), and the pathways for biosynthesis of histidine and aromatic amino acids (top right). It is interesting to note that the so-called essential amino acids that cannot be synthesized in human and other organisms generally appear in these extensions. Furthermore, the bottom extension of basic amino acids appears to be most divergent containing multiple pathways for lysine biosynthesis and multiple gene sets for arginine biosynthesis.

Modules complete in this genome:
* Serine biosynthesis, glycerate-3P => serine (M00020)
* Urea cycle (M00029)
* Cysteine biosynthesis, homocysteine + serine => cysteine (M00338)
* Citrate cycle, first carbon oxidation, oxaloacetate => 2-oxoglutarate (M00010)
* Glycolysis, core module involving three-carbon compounds (M00002)
* PRPP biosynthesis, ribose-5P => PRPP (M00005)
* Pentose phosphate pathway, non-oxidative phase, fructose-6P => ribose-5P (M00007)
* Proline biosynthesis, glutamate => proline (M00015)
* Arginine biosynthesis, ornithine => arginine (M00844)
